Cysteine and methionine metabolism in an organism or community that the file does not name
Subsystem of S30_minglc_871_04-11-2021 (andreas-wagner-uzh/community-assembly-2022), a genome-scale metabolic model of an organism or community that the file does not name. It holds 12 reactions.
The model file names no subsystems; reactions are grouped by the subsystem or pathway that their identifiers have in BiGG, VMH, KEGG or MetaCyc, so a group may be only a fragment of its pathway.

1. L-Cysteine hydrogen-sulfide-lyase (adding sulfite) (R00901)
   Sulfite + L-Cysteine → H2S + L-Cysteate  (cytosol)

2. L-Cysteine L-homocysteine-lyase (deaminating) (R00782)
   H2O + L-Cysteine ⇌ NH3 + Pyruvate + H2S  (cytosol)

3. O-Acetyl-L-homoserine acetate-lyase (adding methanethiol) (R01287)
   H2S + O-Acetyl-L-homoserine → Acetate + Homocysteine  (cytosol)

4. 1-aminocyclopropane-1-carboxylate oxygenase (ethylene-forming) (R07214)
   O2 + L-Ascorbate + 1-Aminocyclopropane-1-carboxylate → 2 H2O + CO2 + H+ + HCN + Dehydroascorbate + Ethylene  (cytosol)

5. S-Adenosyl-L-homocysteine hydrolase (R00192)
   H2O + S-Adenosyl-homocysteine → Homocysteine + adn  (cytosol)

6. L-2-Amino-3-mercaptopropionic acid racemase (R00903)
   L-Cysteine → D-Cysteine  (cytosol)

7. L-Methionine:oxygen oxidoreductase (deaminating) (R00648)
   NH3 + H2O2 + 4-methylthio 2-oxobutyrate → H2O + O2 + L-Methionine  (cytosol)

8. NADH:L-cystine oxidoreductase (R00892)
   NAD + 2 L-Cysteine ⇌ NADH + H+ + L-Cystine  (cytosol)

9. 2,3-diketo-5-methylthiopentyl-1-phosphate enolase (R07393)
   2,3-diketo5-methylthio-1-phosphopentane → 2-Hydroxy-3-keto-5-methylthiopentenyl-1-phosphate  (cytosol)

10. L-Cysteine:2-oxoglutarate aminotransferase (R00895)
   2-Oxoglutarate + L-Cysteine ⇌ L-Glutamate + mercppyr  (cytosol)

11. 3-Mercaptopyruvate:cyanide sulfurtransferase (R03105)
   Sulfite + mercppyr → Pyruvate + H+ + tsul  (cytosol)

12. 3-Sulfino-L-alanine:2-oxoglutarate aminotransferase (R02619)
   2-Oxoglutarate + 3sala → L-Glutamate + 3-Sulfinopyruvate  (cytosol)